complete metabolite info (LewisLabUCSD/celegans_reconciliation): Arachidonic acid metabolism
Organism: an organism or community that the file does not name
17 reactions and 25 genes.

1. Arachidonate:oxygen 5-oxidoreductase (RC01595)
   O2 [extracellular space] + arachidonic acid [mitochondrion] => 5-Hydroperoxy-6-trans-8,11,14-cis-eicosatetraenoate [cytosol]
   Genes: TBD

2. Arachidonate 5-lipoxygenase (RC03058)
   5-Hydroperoxy-6-trans-8,11,14-cis-eicosatetraenoate => H2O + Leukotriene A4  (cytosol)
   Genes: TBD

3. (7E,9E,11Z,14Z)-(5S,6S)-5,6-Epoxyicosa-7,9,11,14-tetraenoate hydrolase (RC03057)
   H2O [cytosol] + Leukotriene A4 [cytosol] => Leukotriene B4 [extracellular space]
   Genes: C42C1.11 or ZC416.6

4. leukotriene B4 p450 (RC03866)
   H+ [mitochondrion] + NADPH [cytosol] + O2 [extracellular space] + Leukotriene B4 [extracellular space] => H2O [cytosol] + NADP+ [extracellular space] + w-hydroxyl leukotriene B4 [cytosol]
   Genes: cyp-29A4 or cyp-32A1 or cyp-32B1

5. w-hydroxyl leukotriene B4 demand (DMN0063)
   w-hydroxyl leukotriene B4 =>  (cytosol)
   Genes: NA

6. Glutathione: 5-HPETE oxidoreductase (RC07034)
   2 Reduced glutathione [nucleus] + 5-Hydroperoxy-6-trans-8,11,14-cis-eicosatetraenoate [cytosol] => H2O [cytosol] + Oxidized glutathione [cytosol] + 5-Hydroxyeicosatetraenoate [cytosol]
   Genes: gpx-1 or gpx-2 or gpx-3 or gpx-4 or gpx-5 or gpx-7 or gpx-8

7. 5-Hydroxyeicosatetraenoate demand (DMN0064)
   5-Hydroxyeicosatetraenoate =>  (cytosol)
   Genes: NA

8. Arachidonic acid:oxygen 1-oxidoreductase (RC07041)
   H+ [mitochondrion] + NADPH [cytosol] + O2 [extracellular space] + arachidonic acid [mitochondrion] => H2O [cytosol] + NADP+ [extracellular space] + 20-Hydroxyeicosatetraenoic acid [cytosol]
   Genes: cyp-37A1 or cyp-37B1

9. 20-Hydroxyeicosatetraenoic acid demand (DMN0065)
   20-Hydroxyeicosatetraenoic acid =>  (cytosol)
   Genes: NA

10. Prostaglandin G/H synthase (RCC0078)
   H+ [mitochondrion] + NADPH [cytosol] + 2 O2 [extracellular space] + arachidonic acid [mitochondrion] => H2O [cytosol] + NADP+ [extracellular space] + Prostaglandin H2 [extracellular space]
   Genes: TBD

11. (5Z,13E)-(15S)-9alpha,11alpha-epidioxy-15-hydroxyprosta-5,13- dienoate E-isomerase (RC02265)
   Prostaglandin H2 [extracellular space] <=> Prostaglandin E2 [cytosol]
   Genes: pges-2 or ZC395.10

12. Prostaglandin E2 demand (DMN0066)
   Prostaglandin E2 =>  (cytosol)
   Genes: NA

13. Prostaglandin-H2 D-isomerase (Precursor) (RC02266)
   Prostaglandin H2 [extracellular space] <=> Prostaglandin D2 [cytosol]
   Genes: gst-11

14. Prostaglandin D2 demand (DMN0067)
   Prostaglandin D2 =>  (cytosol)
   Genes: NA

15. aryl hydrocarbon hydroxylase (RC07050)
   H+ [mitochondrion] + NADPH [cytosol] + O2 [extracellular space] + arachidonic acid [mitochondrion] => H2O [cytosol] + NADP+ [extracellular space] + 11,12-EET [nucleus]
   Genes: cyp-35A1 or cyp-35A2 or cyp-35A4 or cyp-35A5

16. 11,12-EET hydrolase (RC07109)
   H2O [cytosol] + 11,12-EET [nucleus] <=> 11,12-DHET [mitochondrion]
   Genes: ceeh-2 or ceeh-1

17. 11,12-DHET demand (DMN0068)
   11,12-DHET =>  (mitochondrion)
   Genes: NA

Genes: TBD, C42C1.11, ZC416.6, cyp-29A4, cyp-32A1, cyp-32B1, gpx-1, gpx-2, gpx-3, gpx-4, gpx-5, gpx-7, gpx-8, cyp-37A1, cyp-37B1, pges-2, ZC395.10, gst-11, cyp-35A1, cyp-35A2, cyp-35A4, cyp-35A5, ceeh-2, ceeh-1, NA